TBhypo680_SEED_model (celawson87/reverseEcology): Terpenoid backbone biosynthesis
Organism: an organism or community that the file does not name
7 reactions and 5 genes.
The model file names no subsystems; reactions are grouped by the subsystem or pathway that their identifiers have in BiGG, VMH, KEGG or MetaCyc, so a group may be only a fragment of its pathway.

1. ATP: 4-(Cytidine 5'-diphospho)-2-C-methyl-D-erythritol (rxn03908_c0), EC 2.7.1.148
   4--cytidine5-diphospho-2-C-methyl-D-erythritol + ATP <=> 2-phospho-4--cytidine5-diphospho-2-C-methyl-D-erythritol + ADP  (cytosol_0)
   Genes: kb|g.261671.CDS.721

2. isopentenyl-diphosphate:NAD(P)+ oxidoreductase (rxn04113_c0), EC 1.17.1.2
   H+ + 1-Hydroxy-2-methyl-2-butenyl 4-diphosphate + NADPH => Isopentenyldiphosphate + NADP + H2O  (cytosol_0)
   Genes: kb|g.261671.CDS.190

3. di-trans,poly-cis-Decaprenyl-diphosphate:isopentenyl-diphosphate (rxn04308_c0), EC 2.5.1.31
   7 Isopentenyldiphosphate + trans,trans,cis-Geranylgeranyl diphosphate => Bactoprenyl diphosphate + 7 PPi  (cytosol_0)
   Genes: kb|g.261671.CDS.820 or kb|g.261671.CDS.978

4. dimethyallyl diphosphate:NADP+ oxidoreductase (rxn04996_c0), EC 1.17.1.2
   H+ + 1-Hydroxy-2-methyl-2-butenyl 4-diphosphate + NADPH => NADP + H2O + DMAPP  (cytosol_0)
   Genes: kb|g.261671.CDS.190

5. 1-Deoxy-D-xylulose-5-phosphate isomeroreductase (rxn03958_c0), EC 1.1.1.267
   NADP + 2-C-methyl-D-erythritol4-phosphate <=> H+ + 1-deoxy-D-xylulose5-phosphate + NADPH  (cytosol_0)
   Genes: kb|g.261671.CDS.572

6. 1-hydroxy-2-methyl-2-(E)-butenyl 4-diphosphate reductase (ipdp) (rxn08756_c0), EC 1.17.1.2
   H+ + NADH + 1-Hydroxy-2-methyl-2-butenyl 4-diphosphate => Isopentenyldiphosphate + H2O + NAD  (cytosol_0)
   Genes: kb|g.261671.CDS.190

7. 1-hydroxy-2-methyl-2-(E)-butenyl 4-diphosphate reductase (dmpp) (rxn08352_c0), EC 1.17.1.2
   H+ + NADH + 1-Hydroxy-2-methyl-2-butenyl 4-diphosphate => H2O + NAD + DMAPP  (cytosol_0)
   Genes: kb|g.261671.CDS.190